SclavGEM (Salb-GEM): Reactions with no subsystem (part 4 of 5)
Organism: Streptomyces clavuligerus
1009 reactions and 939 genes.

- 3 H+ + 2 NADPH + Palmitoyl-ACP (n-C16:0ACP) + Malonyl-[acyl-carrier protein] => H2O + CO2 + 2 NADP+ + ACP + Octadecanoyl-ACP (n-C18:0ACP) in the cytoplasm. Rxn0868, encoded by SCLAV1628 or SCLAVp0566 or SCLAVp0511 or SCLAV0454 or SCLAV1626 or SCLAV5117 or SCLAVp0514.
- Octadecanoyl-ACP (n-C18:0ACP) + 1-octadecanoyl-sn-glycerol 3-phosphate => ACP + 1,2-dioctadecanoyl-sn-glycerol 3-phosphate in the cytoplasm. Rxn0414, encoded by SCLAV0517 or SCLAV0791 or SCLAV1336.
- 4 H+ + 3 NADPH + O2 + Palmitoyl-ACP (n-C16:0ACP) + Malonyl-[acyl-carrier protein] => 3 H2O + CO2 + 3 NADP+ + ACP + Cis-octadec-11-enoyl-[acyl-carrier protein] (n-C18:1) in the cytoplasm. Rxn0869, encoded by SCLAV1628 or SCLAVp0566 or SCLAVp0511 or SCLAV0454 or SCLAV1626 or SCLAV5117 or SCLAVp0514.
- Cis-octadec-11-enoyl-[acyl-carrier protein] (n-C18:1) + 1-octadec-11-enoyl-sn-glycerol 3-phosphate => ACP + 1,2-dioctadec-11-enoyl-sn-glycerol 3-phosphate in the cytoplasm. Rxn0415, encoded by SCLAV0517 or SCLAV0791 or SCLAV1336.
- 5 H+ + 4 NADPH + 2 O2 + Palmitoyl-ACP (n-C16:0ACP) + Malonyl-[acyl-carrier protein] => 5 H2O + CO2 + 4 NADP+ + ACP + Octadecynoyl ACP n C182ACP C29H51N2O8PRS in the cytoplasm. Rxn0870, encoded by SCLAV1628 or SCLAVp0566 or SCLAVp0511 or SCLAV0454 or SCLAV1626 or SCLAV5117 or SCLAVp0514.
- 4 H+ + 3 NADPH + O2 + Myristoyl-ACP (n-C14:0ACP) + Malonyl-[acyl-carrier protein] => 3 H2O + CO2 + 3 NADP+ + ACP + Cis-hexadec-9-enoyl-[acyl-carrier protein] (n-C16:1) in the cytoplasm. Rxn0867, encoded by SCLAV1628 or SCLAVp0566 or SCLAVp0511 or SCLAV0454 or SCLAV1626 or SCLAV5117 or SCLAVp0514.
- Cis-hexadec-9-enoyl-[acyl-carrier protein] (n-C16:1) + 1-hexadec-9-enoyl-sn-glycerol 3-phosphate => ACP + 1,2-dihexadec-9-enoyl-sn-glycerol 3-phosphate in the cytoplasm. Rxn0413, encoded by SCLAV0517 or SCLAV0791 or SCLAV1336.
- 4 H+ + 3 NADPH + O2 + Malonyl-[acyl-carrier protein] + Dodecanoyl-ACP (n-C12:0ACP) => 3 H2O + CO2 + 3 NADP+ + ACP + Cis-tetradec-7-enoyl-[acyl-carrier protein] (n-C14:1) in the cytoplasm. Rxn0865, encoded by SCLAV1628 or SCLAVp0566 or SCLAVp0511 or SCLAV0454 or SCLAV1626 or SCLAV5117 or SCLAVp0514.
- 1-tetradec-7-enoyl-sn-glycerol 3-phosphate + Cis-tetradec-7-enoyl-[acyl-carrier protein] (n-C14:1) => ACP + 1,2-ditetradec-7-enoyl-sn-glycerol 3-phosphate in the cytoplasm. Rxn0411, encoded by SCLAV0517 or SCLAV0791 or SCLAV1336.
- 9 H+ + 6 NADPH + 3 Malonyl-[acyl-carrier protein] + Acetyl-ACP => 3 H2O + 3 CO2 + 6 NADP+ + 3 ACP + Octanoyl-ACP (n-C8:0ACP) in the cytoplasm. Rxn0880, encoded by SCLAV1628 or SCLAVp0566 or SCLAVp0511 or SCLAV0454 or SCLAV1626 or SCLAV5117 or SCLAVp0514.
- H+ + L-Aspartate => CO2 + Beta-Alanine in the cytoplasm. Rxn0051, encoded by SCLAVp0287.
- ATP C10H12N5O13P3 + H2O + L-Aspartate + L-Glutamine => H+ + Diphosphate + L-Glutamate + AMP C10H12N5O7P + L-Asparagine in the cytoplasm. Rxn0173, encoded by SCLAV5649.
- H2O + L-Asparagine => Ammonium + L-Aspartate in the cytoplasm. Rxn0447, encoded by SCLAV2932.
- ATP C10H12N5O13P3 + L-Aspartate => ADP C10H12N5O10P2 + 4-Phospho-L-aspartate in the cytoplasm. Rxn0174, encoded by SCLAV2614.
- H+ + NADPH + 4-Phospho-L-aspartate => NADP+ + Phosphate + L-Aspartate 4-semialdehyde in the cytoplasm. Rxn0175, encoded by SCLAV1812 or SCLAV2613.
- H+ + NADPH + L-Aspartate 4-semialdehyde <=> NADP+ + L-Homoserine in the cytoplasm. Rxn0176, encoded by SCLAV4250.
- ATP C10H12N5O13P3 + L-Homoserine => H+ + ADP C10H12N5O10P2 + O-Phospho-L-homoserine in the cytoplasm. Rxn0177, encoded by SCLAV4252.
- H2O + O-Phospho-L-homoserine => Phosphate + L-Threonine in the cytoplasm. Rxn0178, encoded by SCLAV3250 or SCLAV4251 or SCLAV4480.
- L-Threonine => Glycine + Acetaldehyde in the cytoplasm. Rxn0053, encoded by SCLAV0295.
- NAD+ + H2O + Acetaldehyde => 2 H+ + NADH + Acetate in the cytoplasm. Rxn0105, encoded by SCLAV4212 or SCLAV5677.
- H+ + NADH + Acetaldehyde <=> NAD+ + Ethanol in the cytoplasm. Rxn0109, encoded by SCLAV4123 or SCLAVp0727 or SCLAV1891 or SCLAV3440 or SCLAV5092.
- H2O + NADP+ + Acetaldehyde => 2 H+ + NADPH + Acetate in the cytoplasm. Rxn0427, encoded by SCLAV4212 or SCLAV5677 or SCLAV4588 or SCLAV1554 or SCLAV1555 or SCLAV3274 or SCLAV3483 or SCLAV3817 or SCLAV3818.
- NAD+ + L-Threonine => H+ + NADH + L-2-Amino-3-oxobutanoate in the cytoplasm. Rxn0054, encoded by SCLAV5690.
- NADP+ + L-Allo-threonine <=> H+ + NADPH + L-2-Amino-3-oxobutanoate in the cytoplasm. Rxn1048, no gene assigned.
- L-Threonine => Ammonium + 2-Oxobutanoate in the cytoplasm. Rxn0163, encoded by SCLAV3856 or SCLAVp0803 or SCLAVp1069.
- ATP C10H12N5O13P3 + L-Threonine + TRNA(Thr) => Diphosphate + AMP C10H12N5O7P + L-Threonyl-tRNA(Thr) in the cytoplasm. Rxn0726, encoded by SCLAV0764.
- Carbamoyl phosphate + L-Aspartate => H+ + Phosphate + N-Carbamoyl-L-aspartate in the cytoplasm. Rxn0225, encoded by SCLAV0716.
- H+ + N-Carbamoyl-L-aspartate <=> H2O + dhor_S in the cytoplasm. Rxn0226, encoded by SCLAV0715.
- dhor_S + Ubiquinone-8 => Orotate C5H3N2O4 + Ubiquinol-8 in the cytoplasm. Rxn0478, encoded by SCLAV0711.
- L-Aspartate + O2 => H+ + Hydrogen peroxide + Iminoaspartate in the cytoplasm. Rxn0320, encoded by SCLAV2394.
- L-Aspartate + Ubiquinone-8 => H+ + Iminoaspartate + Ubiquinol-8 in the cytoplasm. Rxn0449, encoded by SCLAV2394.
- Menaquinone 8 + L-Aspartate => H+ + Menaquinol 8 + Iminoaspartate in the cytoplasm. Rxn0450, encoded by SCLAV2394.
- ATP C10H12N5O13P3 + L-Aspartate + TRNA(Asp) => Diphosphate + AMP C10H12N5O7P + L-Aspartyl-tRNA(Asp) in the cytoplasm. Rxn0451, encoded by SCLAV3013 or SCLAV3084.
- H2O + L-Aspartate + O2 => Ammonium + Oxaloacetate + Hydrogen peroxide in the cytoplasm. Rxn0827, encoded by SCLAVp1117 or SCLAV0688.
- H+ + Oxaloacetate => CO2 + Pyruvate in the cytoplasm. Rxn0665, encoded by SCLAV1532.
- ATP C10H12N5O13P3 + L-Asparagine + TRNA Asn C10H17O10PR2 => Diphosphate + AMP C10H12N5O7P + L-Asparaginyl-tRNA(Asn) in the cytoplasm. Rxn0448, encoded by SCLAV3013 or SCLAV3084.
- NAD+ + H2O + L-Isoleucine => H+ + NADH + Ammonium + (S)-3-Methyl-2-oxopentanoate in the cytoplasm. Rxn0028, encoded by SCLAV3108.
- ATP C10H12N5O13P3 + L-Isoleucine + TRNA(Ile) => Diphosphate + AMP C10H12N5O7P + L-Isoleucyl-tRNA(Ile) in the cytoplasm. Rxn0588, encoded by SCLAV1285.
- H2O + L-Isoleucine + O2 => Ammonium + (S)-3-Methyl-2-oxopentanoate + Hydrogen peroxide in the cytoplasm. Rxn0927, encoded by SCLAVp1117 or SCLAV0688.
- ATP C10H12N5O13P3 + Ammonium + Deamino-NAD+ => H+ + NAD+ + Diphosphate + AMP C10H12N5O7P in the cytoplasm. Rxn0801, encoded by SCLAV1480.
- Nicotinate D-ribonucleotide + 5,6-Dimethylbenzimidazole => H+ + Nicotinate + N1-(5-Phospho-alpha-D-ribosyl)-5,6-dimethylbenzimidazole in the cytoplasm. Rxn0635, encoded by SCLAV0780 or SCLAV1394.
- H2O + N1-(5-Phospho-alpha-D-ribosyl)-5,6-dimethylbenzimidazole => Phosphate + N1-(alpha-D-ribosyl)-5,6-dimethylbenzimidazole in the cytoplasm. Rxn0709, encoded by SCLAV1747 or SCLAV1803 or SCLAV1867 or SCLAV2680 or SCLAV3219 or SCLAV4281.
- H2O + Nicotinamide <=> Ammonium + Nicotinate in the cytoplasm. Rxn0322, encoded by SCLAV2032 or SCLAV5050.
- Alpha-D-Ribose 1-phosphate + Nicotinate => Phosphate + Nicotinate D-ribonucleoside in the cytoplasm. Rxn0325, encoded by SCLAV3825.
- NAD+ + H2O + L-Lactaldehyde <=> 2 H+ + NADH + L-Lactate in the cytoplasm. Rxn0808, encoded by SCLAV4212 or SCLAV5677 or SCLAV4588 or SCLAV1554 or SCLAV1555 or SCLAV3274 or SCLAV3483 or SCLAV3817 or SCLAV3818.
- O2 + L-Lactate => H2O + CO2 + Acetate in the cytoplasm. Rxn0898, encoded by SCLAV5224 or SCLAVp1562.
- D-Fructose 6-phosphate + L-Glutamine => L-Glutamate + D-Glucosamine 6-phosphate in the cytoplasm. Rxn0315, encoded by SCLAV1955 or SCLAV3673 or SCLAV4098.
- H2O + D-Glucosamine 6-phosphate => D-Fructose 6-phosphate + Ammonium in the cytoplasm. Rxn0316, encoded by SCLAV0238 or SCLAV3256.
- D-Glucosamine 1-phosphate <=> D-Glucosamine 6-phosphate in the cytoplasm. Rxn0678, encoded by SCLAV3671.
- C'-(3-Indolyl)-glycerol 3-phosphate => Glyceraldehyde 3-phosphate + Indole in the cytoplasm. Rxn0731, encoded by SCLAV1243 or SCLAV1244 or SCLAVp1298.
- Chorismate <=> Prephenate in the cytoplasm. Rxn0221, encoded by SCLAV0975 or SCLAV1209 or SCLAV3273.
- H+ + Prephenate => H2O + CO2 + Phenylpyruvate in the cytoplasm. Rxn0222, encoded by SCLAV2840.
- O2 + Phenylpyruvate => CO2 + 2hpac in the cytoplasm. Rxn0911, encoded by SCLAV2046.
- NAD+ + Prephenate => NADH + CO2 + 3-(4-Hydroxyphenyl)pyruvate in the cytoplasm. Rxn0223, encoded by SCLAV0975 or SCLAV1209 or SCLAV3273.
- NADP+ + Prephenate => CO2 + NADPH + 3-(4-Hydroxyphenyl)pyruvate in the cytoplasm. Rxn0915, encoded by SCLAV3193.
- L-Glutamine + Chorismate => L-Glutamate + 4-amino-4-deoxychorismate in the cytoplasm. Rxn0346, encoded by SCLAV2943.
- 4-amino-4-deoxychorismate => H+ + Pyruvate + 4-Aminobenzoate in the cytoplasm. Rxn0931, encoded by SCLAV0775.
- 2 Amino 4 hydroxy 6 hydroxymethyl 7 8 dihydropteridine diphosphate C7H8N5O8P2 + 4-Aminobenzoate => Diphosphate + Dihydropteroate in the cytoplasm. Rxn0347, encoded by SCLAV2407 or SCLAV3999.
- 2 Amino 4 hydroxy 6 hydroxymethyl 7 8 dihydropteridine C7H9N5O2 + 4-Aminobenzoate => H2O + Dihydropteroate in the cytoplasm. Rxn0348, encoded by SCLAV2407 or SCLAV3999.
- Chorismate <=> Isochorismate in the cytoplasm. Rxn0933, no gene assigned.
- NAD+ + H2O + L-Valine => H+ + NADH + Ammonium + 3-Methyl-2-oxobutanoate in the cytoplasm. Rxn0044, encoded by SCLAV3108.
- ATP C10H12N5O13P3 + L-Valine + TRNA(Val) => Diphosphate + AMP C10H12N5O7P + L-Valyl-tRNA(Val) in the cytoplasm. Rxn0754, encoded by SCLAV1782.
- L-Proline + FAD => H+ + 1-Pyrroline-5-carboxylate + FADH2 in the cytoplasm. Rxn0703, encoded by SCLAV4445.
- ATP C10H12N5O13P3 + L-Proline + TRNA(Pro) => Diphosphate + AMP C10H12N5O7P + L-Prolyl-tRNA(Pro) in the cytoplasm. Rxn0704, encoded by SCLAV4595.
- 2 ATP C10H12N5O13P3 + H2O + Bicarbonate + L-Glutamine => 2 H+ + 2 ADP C10H12N5O10P2 + L-Glutamate + Phosphate + Carbamoyl phosphate in the cytoplasm. Rxn0156, encoded by SCLAV0712 and SCLAV0713.
- Isocitrate => Succinate + Glyoxylate in the cytoplasm. Rxn0135, encoded by SCLAVp0927.
- Citrate => Oxaloacetate + Acetate in the cytoplasm. Rxn0103, encoded by SCLAV1239 or SCLAV5058.
- NAD+ + 3-Phospho-D-glycerate => H+ + NADH + 3-Phosphohydroxypyruvate in the cytoplasm. Rxn0190, encoded by SCLAV4442 or SCLAV1805 or SCLAV3694 or SCLAV4436 or SCLAV5483.
- 3-Phospho-D-glyceroyl phosphate <=> H+ + 2 3 Disphospho D glycerate C3H3O10P2 in the cytoplasm. Rxn0797, encoded by SCLAV1747 or SCLAV1803 or SCLAV1867 or SCLAV2680 or SCLAV3219 or SCLAV4281.
- NAD+ + D-Glyceraldehyde + H2O => 2 H+ + NADH + glyc_R in the cytoplasm. Rxn0003, encoded by SCLAV4212 or SCLAV5677.
- ATP C10H12N5O13P3 + glyc_R => H+ + ADP C10H12N5O10P2 + 3-Phospho-D-glycerate in the cytoplasm. Rxn0004, encoded by SCLAV1360 or SCLAV5053.
- ATP C10H12N5O13P3 + glyc_R => H+ + ADP C10H12N5O10P2 + D-Glycerate 2-phosphate in the cytoplasm. Rxn0561, encoded by SCLAV1360 or SCLAV5053.
- ATP C10H12N5O13P3 + D-Gluconate => H+ + ADP C10H12N5O10P2 + 6-Phospho-D-gluconate in the cytoplasm. Rxn0015, encoded by SCLAV0909.
- H2O + salc6p => 4hba + Beta D glucose 6 phosphate C6H11O9P in the cytoplasm. Rxn0016, encoded by SCLAV0249 or SCLAV1830.
- H2O + Lactose C12H22O11 => D-Galactose + D-Glucose in the cytoplasm. Rxn0019, encoded by SCLAV1211.
- ATP C10H12N5O13P3 + D-Glucose => H+ + ADP C10H12N5O10P2 + D-Glucose 6-phosphate in the cytoplasm. Rxn0077, encoded by SCLAV0289 or SCLAV1340 or SCLAV5022.
- ATP C10H12N5O13P3 + D-Glucose => H+ + ADP C10H12N5O10P2 + Beta D glucose 6 phosphate C6H11O9P in the cytoplasm. Rxn0078, encoded by SCLAV0289 or SCLAV1340 or SCLAV5022.
- Diphosphate + D-Glucose => H+ + Phosphate + D-Glucose 6-phosphate in the cytoplasm. Rxn0079, encoded by SCLAV3958.
- Diphosphate + D-Glucose => H+ + Beta D glucose 6 phosphate C6H11O9P + Phosphate in the cytoplasm. Rxn0080, encoded by SCLAV3958.
- NAD+ + D-Glucose => H+ + NADH + D Glucono 1 5 lactone C6H10O6 in the cytoplasm. Rxn0854, encoded by SCLAV0586 or SCLAV0587 or SCLAV1028 or SCLAV1225 or SCLAV5413 or SCLAVp1138 or SCLAV1079 or SCLAV3760 or SCLAVp1330 or SCLAV0552 or SCLAV1047 or SCLAV1280 or SCLAV1404 or SCLAV1437 or SCLAV1865 or SCLAV1875 or SCLAV2295 or SCLAV5309 or SCLAV5458 or SCLAV5600 or SCLAVp0681 or SCLAVp1002 or SCLAVp1083 or SCLAVp1236 or SCLAVp1484 or SCLAVp1580 or SCLAVp0511 or SCLAV0454 or SCLAV1626 or SCLAV5117 or SCLAVp0514.
- D-Glucose + NADP+ => H+ + NADPH + D Glucono 1 5 lactone C6H10O6 in the cytoplasm. Rxn0855, encoded by SCLAV0586 or SCLAV0587 or SCLAV1028 or SCLAV1225 or SCLAV5413 or SCLAVp1138 or SCLAV1079 or SCLAV3760 or SCLAVp1330 or SCLAV0552 or SCLAV1047 or SCLAV1280 or SCLAV1404 or SCLAV1437 or SCLAV1865 or SCLAV1875 or SCLAV2295 or SCLAV5309 or SCLAV5458 or SCLAV5600 or SCLAVp0681 or SCLAVp1002 or SCLAVp1083 or SCLAVp1236 or SCLAVp1484 or SCLAVp1580 or SCLAVp0511 or SCLAV0454 or SCLAV1626 or SCLAV5117 or SCLAVp0514.
- H2O + Cellobiose => 2 D-Glucose in the cytoplasm. Rxn0020, encoded by SCLAV4874.
- Hydroxymethylglutaryl CoA C27H39N7O20P3S => Acetyl-CoA + Acetoacetate in the cytoplasm. Rxn0042, encoded by SCLAV1945.
- ATP C10H12N5O13P3 + CoA + Acetoacetate => Diphosphate + AMP C10H12N5O7P + Acetoacetyl-CoA in the cytoplasm. Rxn0043, encoded by SCLAV0626.
- H2O + 4 Fumarylacetoacetate C8H6O6 => H+ + Acetoacetate + Fumarate in the cytoplasm. Rxn0069, encoded by SCLAV3578 or SCLAVp0355.
- ATP C10H12N5O13P3 + H+ + Sulfate => Diphosphate + Adenosine 5'-phosphosulfate in the cytoplasm. Rxn0072, encoded by SCLAV4894 or SCLAV4895.
- ATP C10H12N5O13P3 + Adenosine 5'-phosphosulfate => H+ + ADP C10H12N5O10P2 + 3'-Phosphoadenylyl sulfate in the cytoplasm. Rxn0073, encoded by SCLAV4896.
- NAD+ + 3hbut_R => H+ + NADH + Acetoacetate in the cytoplasm. Rxn0119, encoded by SCLAV5531.
- ATP C10H12N5O13P3 + Deoxyribose C5H10O4 => H+ + ADP C10H12N5O10P2 + 2-Deoxy-D-ribose 5-phosphate in the cytoplasm. Rxn0129, encoded by SCLAV1237 or SCLAV1173.
- 2-Deoxy-D-ribose 5-phosphate => Acetaldehyde + Glyceraldehyde 3-phosphate in the cytoplasm. Rxn0130, encoded by SCLAV3819.
- D 4 Hydroxy 2 oxoglutarate => Pyruvate + Glyoxylate in the cytoplasm. Rxn0137, encoded by SCLAV1532.
- 2 Hydrogen peroxide => 2 H2O + O2 in the cytoplasm. Rxn0139, encoded by SCLAV3943 or SCLAV4071.
- H2O + Diphosphate => H+ + 2 Phosphate in the cytoplasm. Rxn0145, encoded by SCLAV0215 or SCLAV2418 or SCLAV2539.
- ATP C10H12N5O13P3 + Phosphate <=> ADP C10H12N5O10P2 + Diphosphate in the cytoplasm. Rxn0147, encoded by SCLAV3173.
- H2O + O-Succinyl-L-homoserine => H+ + Succinate + Ammonium + 2-Oxobutanoate in the cytoplasm. Rxn0197, encoded by SCLAV3851.
- ATP C10H12N5O13P3 => Diphosphate + CAMP C10H11N5O6P in the cytoplasm. Rxn0258, encoded by SCLAV3837 or SCLAV2951.
- GTP C10H12N5O14P3 => Diphosphate + 3',5'-Cyclic GMP in the cytoplasm. Rxn0259, encoded by SCLAV3837 or SCLAV2951.
- ATP C10H12N5O13P3 + GDP C10H12N5O11P2 => H+ + AMP C10H12N5O7P + Guanosine 3',5'-bis(diphosphate) in the cytoplasm. Rxn0281, encoded by SCLAV0744 or SCLAVp0184 or SCLAV4674.
- H2O + Guanosine 3',5'-bis(diphosphate) => Diphosphate + GDP C10H12N5O11P2 in the cytoplasm. Rxn0282, encoded by SCLAV0744 or SCLAVp0184 or SCLAV4674.
- ATP C10H12N5O13P3 + GDP C10H12N5O11P2 <=> ADP C10H12N5O10P2 + GTP C10H12N5O14P3 in the cytoplasm. Rxn0289, encoded by SCLAV1778 or SCLAV1882 or SCLAV3080.
- H+ + Alpha-D-Ribose 1-phosphate + Nicotinamide => Phosphate + N Ribosylnicotinamide C11H15N2O5 in the cytoplasm. Rxn0326, encoded by SCLAV3825.
- ATP C10H12N5O13P3 + NAD+ => H+ + ADP C10H12N5O10P2 + NADP+ in the cytoplasm. Rxn0328, encoded by SCLAV0993.
- 3 H2O + GTP C10H12N5O14P3 => 2 H+ + Diphosphate + 2 5 Diamino 6 hydroxy 4 5 phosphoribosylamino pyrimidine C9H14N5O8P + Formate in the cytoplasm. Rxn0329, encoded by SCLAV0678.
- H+ + H2O + 2 5 Diamino 6 hydroxy 4 5 phosphoribosylamino pyrimidine C9H14N5O8P => Ammonium + 5-Amino-6-(5'-phosphoribosylamino)uracil in the cytoplasm. Rxn0330, encoded by SCLAV0681.
- H+ + NADPH + 5-Amino-6-(5'-phosphoribosylamino)uracil => NADP+ + 5-Amino-6-(5'-phosphoribitylamino)uracil in the cytoplasm. Rxn0331, encoded by SCLAV0681.
- H2O + 5-Amino-6-(5'-phosphoribitylamino)uracil => Phosphate + 4-(1-D-Ribitylamino)-5-aminouracil in the cytoplasm. Rxn0941, no gene assigned.
- H2O + CoA => 2 H+ + Adenosine 3',5'-bisphosphate + ACP in the cytoplasm. Rxn0341, encoded by SCLAV3674.
- H2O + GTP C10H12N5O14P3 => H+ + Formate + 2-Amino-4-hydroxy-6-(erythro-1,2,3-trihydroxypropyl)dihydropteridine triphosphate in the cytoplasm. Rxn0342, encoded by SCLAV2412.
- 3 H2O + 2-Amino-4-hydroxy-6-(erythro-1,2,3-trihydroxypropyl)dihydropteridine triphosphate => 2 H+ + 3 Phosphate + Dihydroneopterin in the cytoplasm. Rxn0343, encoded by SCLAV1277.
- Dihydroneopterin => 2 Amino 4 hydroxy 6 hydroxymethyl 7 8 dihydropteridine C7H9N5O2 + Glycolaldehyde in the cytoplasm. Rxn0344, encoded by SCLAV2407 or SCLAV3999.
- ATP C10H12N5O13P3 + 2 Amino 4 hydroxy 6 hydroxymethyl 7 8 dihydropteridine C7H9N5O2 => H+ + AMP C10H12N5O7P + 2 Amino 4 hydroxy 6 hydroxymethyl 7 8 dihydropteridine diphosphate C7H8N5O8P2 in the cytoplasm. Rxn0345, encoded by SCLAV2410.
- NAD+ + H2O + Glycolaldehyde => 2 H+ + NADH + Glycolate C2H3O3 in the cytoplasm. Rxn0932, no gene assigned.
- O2 + Glycolate C2H3O3 => Glyoxylate + Hydrogen peroxide in the cytoplasm. Rxn0138, encoded by SCLAV2040.
- H2O + 2-Amino-4-hydroxy-6-(erythro-1,2,3-trihydroxypropyl)dihydropteridine triphosphate => H+ + Diphosphate + Dihydroneopterin monophosphate in the cytoplasm. Rxn0481, no gene assigned.
- H2O + Dihydroneopterin monophosphate => Phosphate + Dihydroneopterin in the cytoplasm. Rxn0789, no gene assigned.
- ATP C10H12N5O13P3 + H2O => H+ + ADP C10H12N5O10P2 + Phosphate in the cytoplasm. Rxn0351, no gene assigned.
- H+ + NADH + O2 + 3-hydroxycinnamic acid => NAD+ + H2O + 2,3-dihydroxicinnamic acid in the cytoplasm. Rxn0352, encoded by SCLAV4912.
- H+ + NADH + O2 + 3-(3-hydroxy-phenyl)propionate => NAD+ + H2O + 3-(2,3-Dihydroxyphenyl)propanoate in the cytoplasm. Rxn0353, encoded by SCLAV4912.
- H+ + NADPH + 3-oxo-cis-dodec-5-enoyl-[acyl-carrier protein] => NADP+ + (R)-3-hydroxy-cis-dodec-5-enoyl-[acyl-carrier protein] in the cytoplasm. Rxn0356, encoded by SCLAV0586 or SCLAV0587 or SCLAV1028 or SCLAV1225 or SCLAV5413 or SCLAVp1138 or SCLAV0552 or SCLAV1047 or SCLAV1280 or SCLAV1404 or SCLAV1437 or SCLAV1865 or SCLAV1875 or SCLAV2295 or SCLAV5309 or SCLAV5458 or SCLAV5600 or SCLAVp0681 or SCLAVp1002 or SCLAVp1083 or SCLAVp1236 or SCLAVp1484 or SCLAVp1580 or SCLAVp0511 or SCLAV0454 or SCLAV1626 or SCLAV5117 or SCLAVp0514.
- H+ + NADPH + 3-oxo-cis-myristol-7-eoyl-[acyl-carrier protein] => NADP+ + (R)-3-hydroxy-cis-myristol-7-eoyl-[acyl-carrier protein] in the cytoplasm. Rxn0358, encoded by SCLAV0586 or SCLAV0587 or SCLAV1028 or SCLAV1225 or SCLAV5413 or SCLAVp1138 or SCLAV0552 or SCLAV1047 or SCLAV1280 or SCLAV1404 or SCLAV1437 or SCLAV1865 or SCLAV1875 or SCLAV2295 or SCLAV5309 or SCLAV5458 or SCLAV5600 or SCLAVp0681 or SCLAVp1002 or SCLAVp1083 or SCLAVp1236 or SCLAVp1484 or SCLAVp1580 or SCLAVp0511 or SCLAV0454 or SCLAV1626 or SCLAV5117 or SCLAVp0514.
- H+ + NADPH + 3-oxo-cis-palm-9-eoyl-[acyl-carrier protein] => NADP+ + (R)-3-hydroxy-cis-palm-9-eoyl-[acyl-carrier protein] in the cytoplasm. Rxn0360, encoded by SCLAV0586 or SCLAV0587 or SCLAV1028 or SCLAV1225 or SCLAV5413 or SCLAVp1138 or SCLAV0552 or SCLAV1047 or SCLAV1280 or SCLAV1404 or SCLAV1437 or SCLAV1865 or SCLAV1875 or SCLAV2295 or SCLAV5309 or SCLAV5458 or SCLAV5600 or SCLAVp0681 or SCLAVp1002 or SCLAVp1083 or SCLAVp1236 or SCLAVp1484 or SCLAVp1580 or SCLAVp0511 or SCLAV0454 or SCLAV1626 or SCLAV5117 or SCLAVp0514.
- 1,4-alpha-D-glucan => Maltohexaose in the cytoplasm. Rxn0375, encoded by SCLAV1446.
- Maltose C12H22O11 + Maltohexaose => D-Glucose + Maltoheptaose in the cytoplasm. Rxn0438, encoded by SCLAV1820.
- H2O + Maltoheptaose => D-Glucose + Maltohexaose in the cytoplasm. Rxn0629, encoded by SCLAV1444.
- H2O + Maltohexaose => D-Glucose + Maltopentaose in the cytoplasm. Rxn0628, encoded by SCLAV1444.
- Maltose C12H22O11 + Maltopentaose => D-Glucose + Maltohexaose in the cytoplasm. Rxn0437, encoded by SCLAV1820.
- H2O + Maltopentaose => D-Glucose + Maltotetraose in the cytoplasm. Rxn0627, encoded by SCLAV1444.
- Maltose C12H22O11 + Maltotetraose => D-Glucose + Maltopentaose in the cytoplasm. Rxn0436, encoded by SCLAV1820.
- H2O + Maltotetraose => D-Glucose + Maltotriose C18H32O16 in the cytoplasm. Rxn0626, encoded by SCLAV1444.
- Maltose C12H22O11 + Maltotriose C18H32O16 => D-Glucose + Maltotetraose in the cytoplasm. Rxn0435, encoded by SCLAV1820.
- H2O + Maltotriose C18H32O16 => Maltose C12H22O11 + D-Glucose in the cytoplasm. Rxn0625, encoded by SCLAV1444 or SCLAVp1558.
- H2O + Maltose C12H22O11 => 2 D-Glucose in the cytoplasm. Rxn0017, encoded by SCLAV1450 or SCLAVp1558.
- H2O + Arbutin 6-phosphate => D-Glucose 6-phosphate + Hydroquinone in the cytoplasm. Rxn0376, encoded by SCLAV0249 or SCLAV1830.
- NAD+ + H2O + 4-Aminobutanal => 2 H+ + NADH + 4-Aminobutanoate in the cytoplasm. Rxn0377, encoded by SCLAV4212 or SCLAV5677.
- CoA + Apoprotein => H+ + Adenosine 3',5'-bisphosphate + ACP in the cytoplasm. Rxn0392, encoded by SCLAV3674.
- ATP C10H12N5O13P3 + AMP C10H12N5O7P <=> 2 ADP C10H12N5O10P2 in the cytoplasm. Rxn0393, encoded by SCLAV3658.
- GTP C10H12N5O14P3 + AMP C10H12N5O7P <=> ADP C10H12N5O10P2 + GDP C10H12N5O11P2 in the cytoplasm. Rxn0394, encoded by SCLAV3658.
- H2O + N-Acetyl-D-glucosamine 6-phosphate => Acetate + D-Glucosamine 6-phosphate in the cytoplasm. Rxn0401, encoded by SCLAV3258.
- H2O + N-Acetyl-D-glucosamine(anhydrous)N-Acetylmuramyl-tetrapeptide => L-alanine-D-glutamate-meso-2,6-diaminoheptanedioate-D-alanine + N-Acetyl-D-glucosamine(anhydrous)N-Acetylmuramic acid in the cytoplasm. Rxn0404, encoded by SCLAVp0771.
- H2O + L-alanine-D-glutamate-meso-2,6-diaminoheptanedioate-D-alanine => D-Alanine + L-alanine-D-glutamate-meso-2,6-diaminoheptanedioate in the cytoplasm. Rxn0374, encoded by SCLAV5077.
- H2O + N-Acetyl-D-glucosamine(anhydrous)N-Acetylmuramic acid => N-Acetyl-D-glucosamine + 1,6-anhydrous-N-Acetylmuramate in the cytoplasm. Rxn0407, encoded by SCLAV2058 or SCLAV3774 or SCLAV4097 or SCLAV1917.
- H2O + N-Acetyl-D-glucosamine(anhydrous)N-Acetylmuramyl-tetrapeptide => D-Alanine + N-Acetyl-D-glucosamine(anhydrous)N-Acetylmuramyl-tripeptide in the cytoplasm. Rxn0405, encoded by SCLAV5077.
- H2O + N-Acetyl-D-glucosamine(anhydrous)N-Acetylmuramyl-tripeptide => L-alanine-D-glutamate-meso-2,6-diaminoheptanedioate + N-Acetyl-D-glucosamine(anhydrous)N-Acetylmuramic acid in the cytoplasm. Rxn0402, encoded by SCLAVp0771.
- H2O + N-Acetyl-D-glucosamine(anhydrous)N-Acetylmuramyl-tripeptide => 1,6-anhydrous-N-Acetylmuramyl-tripeptide + N-Acetyl-D-glucosamine in the cytoplasm. Rxn0403, encoded by SCLAV2058 or SCLAV3774 or SCLAV4097 or SCLAV1917.
- H2O + 1,6-anhydrous-N-Acetylmuramyl-tripeptide => L-alanine-D-glutamate-meso-2,6-diaminoheptanedioate + 1,6-anhydrous-N-Acetylmuramate in the cytoplasm. Rxn0432, encoded by SCLAVp0771.
- H2O + N-Acetyl-D-glucosamine(anhydrous)N-Acetylmuramyl-tetrapeptide => N-Acetyl-D-glucosamine + 1,6-anhydrous-N-Acetylmuramyl-tetrapeptide in the cytoplasm. Rxn0406, encoded by SCLAV2058 or SCLAV3774 or SCLAV4097 or SCLAV1917.
- H2O + 1,6-anhydrous-N-Acetylmuramyl-tetrapeptide => L-alanine-D-glutamate-meso-2,6-diaminoheptanedioate-D-alanine + 1,6-anhydrous-N-Acetylmuramate in the cytoplasm. Rxn0433, encoded by SCLAVp0771.
- H2O + 1,6-anhydrous-N-Acetylmuramyl-tetrapeptide => D-Alanine + 1,6-anhydrous-N-Acetylmuramyl-tripeptide in the cytoplasm. Rxn0434, encoded by SCLAV5077.
- H2O + Agmatine => Urea CH4N2O + Putrescine in the cytoplasm. Rxn0408, encoded by SCLAV0183 or SCLAV1935.
- Putrescine + S-Adenosylmethioninamine => H+ + Spermidine + 5-Methylthioadenosine in the cytoplasm. Rxn0718, encoded by SCLAV2652.
- NAD+ + CoA + 2 Oxoadipate C6H6O5 => NADH + CO2 + Glutaryl-CoA mitochondria in the cytoplasm. Rxn0422, encoded by SCLAV4132 and SCLAV1398 and SCLAV3827 and SCLAV1399 and SCLAVp1444.
- H+ + FAD + Glutaryl-CoA mitochondria => CO2 + Crotonoyl-CoA + FADH2 in the cytoplasm. Rxn0885, encoded by SCLAV0960.
- FAD + Butanoyl-CoA <=> Crotonoyl-CoA + FADH2 in the cytoplasm. Rxn0383, encoded by SCLAV0917 or SCLAV1938.
- H2O + NADP+ + Propanal => 2 H+ + NADPH + Propionate (n-C3:0) in the cytoplasm. Rxn0428, encoded by SCLAV4212 or SCLAV5677 or SCLAV4588 or SCLAV1554 or SCLAV1555 or SCLAV3274 or SCLAV3483 or SCLAV3817 or SCLAV3818.
- ATP C10H12N5O13P3 + Propionate (n-C3:0) => ADP C10H12N5O10P2 + Propanoyl phosphate in the cytoplasm. Rxn0112, encoded by SCLAV4330.
- ATP C10H12N5O13P3 + CoA + Propionate (n-C3:0) => Diphosphate + Propanoyl-CoA + AMP C10H12N5O7P in the cytoplasm. Rxn0114, encoded by SCLAV2556 or SCLAV4986.
- H+ + NADPH + Methylglyoxal => NADP+ + Acetol cytosol in the cytoplasm. Rxn0431, encoded by SCLAV5103.
- H2O + L-Prolinylglycine => Glycine + L-Proline in the cytoplasm. Rxn0443, encoded by SCLAV1397 or SCLAV1207 or SCLAV1809 or SCLAV1814.
- NAD+ + H2O + Betaine aldehyde => 2 H+ + NADH + Glycine betaine in the cytoplasm. Rxn0453, encoded by SCLAV4570 or SCLAV4798 or SCLAV5680.
- H2O + NADP+ + Betaine aldehyde => 2 H+ + NADPH + Glycine betaine in the cytoplasm. Rxn0454, encoded by SCLAV4570 or SCLAV4798 or SCLAV5680.
- ATP C10H12N5O13P3 + CoA + D-Carnitine => ADP C10H12N5O10P2 + Phosphate + D-carnitinyl-CoA in the cytoplasm. Rxn0467, encoded by SCLAV0164 or SCLAV1053 or SCLAV1217 or SCLAV3409 or SCLAV3450 or SCLAV3838 or SCLAV4002 or SCLAV4367 or SCLAV4816 or SCLAVp0935 or SCLAVp0937 or SCLAV5221 or SCLAV4844.
- H+ + H2O + Cytosine => Ammonium + Uracil in the cytoplasm. Rxn0468, encoded by SCLAV3616 or SCLAV3615 or SCLAV5539.
- ATP C10H12N5O13P3 + CoA + Crotonobetaine => ADP C10H12N5O10P2 + Phosphate + Crotonobetainyl-CoA in the cytoplasm. Rxn0469, encoded by SCLAV0168 or SCLAV1345 or SCLAV1733 or SCLAV0449 or SCLAV0482 or SCLAV1648 or SCLAV2281 or SCLAV2342 or SCLAV4749 or SCLAV4750 or SCLAV5114 or SCLAV5271 or SCLAV5462 or SCLAVp0295 or SCLAVp1183 or SCLAVp1274 or SCLAVp1303 or SCLAVp1327 or SCLAVp1335 or SCLAVp1340 or SCLAVp1341.
- 4 H+ + O2 + 4 Cu+ => 2 H2O + 4 Copper in the cytoplasm. Rxn0471, encoded by SCLAV0906 or SCLAVp1404 or SCLAV1479.
- ATP C10H12N5O13P3 + 2-Dehydro-3-deoxy-D-gluconate => H+ + ADP C10H12N5O10P2 + 2-Dehydro-3-deoxy-D-gluconate 6-phosphate in the cytoplasm. Rxn0475, encoded by SCLAV3904.
- 2-Dehydro-3-deoxy-D-gluconate 6-phosphate => Pyruvate + Glyceraldehyde 3-phosphate in the cytoplasm. Rxn0131, encoded by SCLAV1532.
- ATP C10H12N5O13P3 + 1-deoxy-D-xylulose => H+ + ADP C10H12N5O10P2 + 1-deoxy-D-xylulose 5-phosphate in the cytoplasm. Rxn0484, encoded by SCLAV1667 or SCLAV1806.
- H+ + NADH + Trans-Dec-2-enoyl-[acyl-carrier protein] => NAD+ + Decanoyl-ACP (n-C10:0ACP) in the cytoplasm. Rxn0485, encoded by SCLAV1027.
- H+ + NADPH + Trans-Dec-2-enoyl-[acyl-carrier protein] => NADP+ + Decanoyl-ACP (n-C10:0ACP) in the cytoplasm. Rxn0486, encoded by SCLAV1027.
- H+ + NADH + Trans-Dodec-2-enoyl-[acyl-carrier protein] => NAD+ + Dodecanoyl-ACP (n-C12:0ACP) in the cytoplasm. Rxn0487, encoded by SCLAV1027.
- H+ + NADPH + Trans-Dodec-2-enoyl-[acyl-carrier protein] => NADP+ + Dodecanoyl-ACP (n-C12:0ACP) in the cytoplasm. Rxn0488, encoded by SCLAV1027.
- H+ + NADH + Trans-3-cis-5-dodecenoyl-[acyl-carrier protein] => NAD+ + Cis-dodec-5-enoyl-[acyl-carrier protein] (n-C12:1) in the cytoplasm. Rxn0489, encoded by SCLAV1027.
- H+ + NADPH + Trans-3-cis-5-dodecenoyl-[acyl-carrier protein] => NADP+ + Cis-dodec-5-enoyl-[acyl-carrier protein] (n-C12:1) in the cytoplasm. Rxn0490, encoded by SCLAV1027.
- H+ + NADH + Trans-Tetradec-2-enoyl-[acyl-carrier protein] => NAD+ + Myristoyl-ACP (n-C14:0ACP) in the cytoplasm. Rxn0491, encoded by SCLAV1027.
- H+ + NADPH + Trans-Tetradec-2-enoyl-[acyl-carrier protein] => NADP+ + Myristoyl-ACP (n-C14:0ACP) in the cytoplasm. Rxn0492, encoded by SCLAV1027.
- H+ + NADH + Trans-3-cis-7-myristoleoyl-[acyl-carrier protein] => NAD+ + Cis-tetradec-7-enoyl-[acyl-carrier protein] (n-C14:1) in the cytoplasm. Rxn0493, encoded by SCLAV1027.
- H+ + NADPH + Trans-3-cis-7-myristoleoyl-[acyl-carrier protein] => NADP+ + Cis-tetradec-7-enoyl-[acyl-carrier protein] (n-C14:1) in the cytoplasm. Rxn0494, encoded by SCLAV1027.
- H+ + NADH + Trans-Hexadec-2-enoyl-[acyl-carrier protein] => NAD+ + Palmitoyl-ACP (n-C16:0ACP) in the cytoplasm. Rxn0495, encoded by SCLAV1027.
- H+ + NADPH + Trans-Hexadec-2-enoyl-[acyl-carrier protein] => NADP+ + Palmitoyl-ACP (n-C16:0ACP) in the cytoplasm. Rxn0496, encoded by SCLAV1027.
- H+ + NADH + Trans-3-cis-9-palmitoleoyl-[acyl-carrier protein] => NAD+ + Cis-hexadec-9-enoyl-[acyl-carrier protein] (n-C16:1) in the cytoplasm. Rxn0497, encoded by SCLAV1027.
- H+ + NADPH + Trans-3-cis-9-palmitoleoyl-[acyl-carrier protein] => NADP+ + Cis-hexadec-9-enoyl-[acyl-carrier protein] (n-C16:1) in the cytoplasm. Rxn0498, encoded by SCLAV1027.
- H+ + NADH + Trans-octadec-2-enoyl-[acyl-carrier protein] => NAD+ + Octadecanoyl-ACP (n-C18:0ACP) in the cytoplasm. Rxn0499, encoded by SCLAV1027.
- H+ + NADPH + Trans-octadec-2-enoyl-[acyl-carrier protein] => NADP+ + Octadecanoyl-ACP (n-C18:0ACP) in the cytoplasm. Rxn0500, encoded by SCLAV1027.
- H+ + NADH + Trans-3-cis-11-vacceoyl-[acyl-carrier protein] => NAD+ + Cis-octadec-11-enoyl-[acyl-carrier protein] (n-C18:1) in the cytoplasm. Rxn0501, encoded by SCLAV1027.
- H+ + NADPH + Trans-3-cis-11-vacceoyl-[acyl-carrier protein] => NADP+ + Cis-octadec-11-enoyl-[acyl-carrier protein] (n-C18:1) in the cytoplasm. Rxn0502, encoded by SCLAV1027.
- H+ + NADH + But-2-enoyl-[acyl-carrier protein] => NAD+ + Butyryl-ACP (n-C4:0ACP) in the cytoplasm. Rxn0503, encoded by SCLAV1027.
- H+ + NADPH + But-2-enoyl-[acyl-carrier protein] => NADP+ + Butyryl-ACP (n-C4:0ACP) in the cytoplasm. Rxn0504, encoded by SCLAV1027.
- H+ + NADH + Trans-Hex-2-enoyl-[acyl-carrier protein] => NAD+ + Hexanoyl-ACP (n-C6:0ACP) in the cytoplasm. Rxn0505, encoded by SCLAV1027.
- H+ + NADPH + Trans-Hex-2-enoyl-[acyl-carrier protein] => NADP+ + Hexanoyl-ACP (n-C6:0ACP) in the cytoplasm. Rxn0506, encoded by SCLAV1027.
- H+ + NADH + Trans-Oct-2-enoyl-[acyl-carrier protein] => NAD+ + Octanoyl-ACP (n-C8:0ACP) in the cytoplasm. Rxn0507, encoded by SCLAV1027.
- H+ + NADPH + Trans-Oct-2-enoyl-[acyl-carrier protein] => NADP+ + Octanoyl-ACP (n-C8:0ACP) in the cytoplasm. Rxn0508, encoded by SCLAV1027.
- (S)-3-Hydroxyhexanoyl-CoA <=> H2O + Trans-Hex-2-enoyl-CoA in the cytoplasm. Rxn0509, encoded by SCLAV0164 or SCLAV1053 or SCLAV1217 or SCLAV3409 or SCLAV3450 or SCLAV3838 or SCLAV4002 or SCLAV4367 or SCLAV4816 or SCLAVp0935 or SCLAVp0937 or SCLAV5221 or SCLAV4844.
- FAD + Hexanoyl-CoA (n-C6:0CoA) <=> FADH2 + Trans-Hex-2-enoyl-CoA in the cytoplasm. Rxn0384, encoded by SCLAV0917 or SCLAV1938.
- (S)-3-Hydroxyoctanoyl-CoA <=> H2O + Trans-Oct-2-enoyl-CoA in the cytoplasm. Rxn0510, encoded by SCLAV0164 or SCLAV1053 or SCLAV1217 or SCLAV3409 or SCLAV3450 or SCLAV3838 or SCLAV4002 or SCLAV4367 or SCLAV4816 or SCLAVp0935 or SCLAVp0937 or SCLAV5221 or SCLAV4844.
- FAD + Octanoyl-CoA (n-C8:0CoA) <=> FADH2 + Trans-Oct-2-enoyl-CoA in the cytoplasm. Rxn0385, encoded by SCLAV0917 or SCLAV1938.
- (S)-3-Hydroxydecanoyl-CoA <=> H2O + Trans-Dec-2-enoyl-CoA in the cytoplasm. Rxn0511, encoded by SCLAV0164 or SCLAV1053 or SCLAV1217 or SCLAV3409 or SCLAV3450 or SCLAV3838 or SCLAV4002 or SCLAV4367 or SCLAV4816 or SCLAVp0935 or SCLAVp0937 or SCLAV5221 or SCLAV4844.
- FAD + Decanoyl-CoA (n-C10:0CoA) <=> FADH2 + Trans-Dec-2-enoyl-CoA in the cytoplasm. Rxn0386, encoded by SCLAV0917 or SCLAV1938.
- (S)-3-Hydroxydodecanoyl-CoA <=> H2O + Trans-Dodec-2-enoyl-CoA in the cytoplasm. Rxn0512, encoded by SCLAV0164 or SCLAV1053 or SCLAV1217 or SCLAV3409 or SCLAV3450 or SCLAV3838 or SCLAV4002 or SCLAV4367 or SCLAV4816 or SCLAVp0935 or SCLAVp0937 or SCLAV5221 or SCLAV4844.
- FAD + Dodecanoyl-CoA (n-C12:0CoA) <=> FADH2 + Trans-Dodec-2-enoyl-CoA in the cytoplasm. Rxn0387, encoded by SCLAV0917 or SCLAV1938.
- (S)-3-Hydroxytetradecanoyl-CoA <=> H2O + Trans-Tetradec-2-enoyl-CoA in the cytoplasm. Rxn0513, encoded by SCLAV0164 or SCLAV1053 or SCLAV1217 or SCLAV3409 or SCLAV3450 or SCLAV3838 or SCLAV4002 or SCLAV4367 or SCLAV4816 or SCLAVp0935 or SCLAVp0937 or SCLAV5221 or SCLAV4844.
- FAD + Tetradecanoyl-CoA (n-C14:0CoA) <=> FADH2 + Trans-Tetradec-2-enoyl-CoA in the cytoplasm. Rxn0388, encoded by SCLAV0917 or SCLAV1938.
- (S)-3-Hydroxyhexadecanoyl-CoA <=> H2O + Trans-Hexadec-2-enoyl-CoA in the cytoplasm. Rxn0514, encoded by SCLAV0164 or SCLAV1053 or SCLAV1217 or SCLAV3409 or SCLAV3450 or SCLAV3838 or SCLAV4002 or SCLAV4367 or SCLAV4816 or SCLAVp0935 or SCLAVp0937 or SCLAV5221 or SCLAV4844.
- FAD + Palmitoyl-CoA (n-C16:0CoA) <=> FADH2 + Trans-Hexadec-2-enoyl-CoA in the cytoplasm. Rxn0389, encoded by SCLAV0917 or SCLAV1938.
- (S)-3-Hydroxyoctadecanoyl-CoA <=> H2O + Trans-Octadec-2-enoyl-CoA in the cytoplasm. Rxn0515, encoded by SCLAV0164 or SCLAV1053 or SCLAV1217 or SCLAV3409 or SCLAV3450 or SCLAV3838 or SCLAV4002 or SCLAV4367 or SCLAV4816 or SCLAVp0935 or SCLAVp0937 or SCLAV5221 or SCLAV4844.